Threonine and Lysine Metabolism in Shigella dysenteriae Sd197
Subsystem of Shigella dysenteriae Sd197 (cnapy-org/metabolic-pathway-maps), a genome-scale metabolic model of Shigella dysenteriae Sd197. It holds 17 reactions and 17 genes.

reaction | equation | compartment | EC | gene rule | PMID
ASPK: Aspartate kinase | L-Aspartate + ATP <=> 4-Phospho-L-aspartate + ADP | cytosol | 2.7.2.4 | metL or thrA or lysC | -
ASAD: Aspartate-semialdehyde dehydrogenase | L-Aspartate 4-semialdehyde + NADP+ + Phosphate <=> 4-Phospho-L-aspartate + H+ + NADPH | cytosol | 1.2.1.11 | asd | -
ATHRDHr: L-allo-threonine dehydrogenase | L-Allo-threonine + NADP+ <=> L-2-Amino-3-oxobutanoate + H+ + NADPH | cytosol | 1.1.1.381 | ydfG | -
AOBUTDs: L-2-amino-3-oxobutanoate decarboxylation (spontaneous) | L-2-Amino-3-oxobutanoate + H+ => Aminoacetone + CO2 | cytosol | 1.1.1.381 | none (spontaneous) | -
APPLDHr: Aminopropanol dehydrogenase reversible | Aminoacetone + H+ + NADH <=> 1-Aminopropan-2-ol + NAD+ | cytosol | 1.1.1.75, 2.3.1.37 | gldA | -
HSDy: Homoserine dehydrogenase (NADPH) | L-Homoserine + NADP+ <=> L-Aspartate 4-semialdehyde + H+ + NADPH | cytosol | 1.1.1.3 | metL or thrA | -
DHDPS: Dihydrodipicolinate synthase | L-Aspartate 4-semialdehyde + Pyruvate => 2,3-Dihydrodipicolinate + 2 H2O + H+ | cytosol | - | dapA | -
DHDPRy: Dihydrodipicolinate reductase (NADPH) | 2,3-Dihydrodipicolinate + H+ + NADPH => NADP+ + 2,3,4,5-Tetrahydrodipicolinate | cytosol | 1.3.1.26 | dapB | -
THDPS: Tetrahydrodipicolinate succinylase | H2O + Succinyl-CoA + 2,3,4,5-Tetrahydrodipicolinate => CoA + N-Succinyl-2-L-amino-6-oxoheptanedioate | cytosol | 2.3.1.117 | dapD | -
SDPTA: Succinyldiaminopimelate transaminase | 2-Oxoglutarate + N-Succinyl-LL-2,6-diaminoheptanedioate <=> L-Glutamate + N-Succinyl-2-L-amino-6-oxoheptanedioate | cytosol | 2.6.1.17 | argD | -
HSK: Homoserine kinase | ATP + L-Homoserine => ADP + H+ + O-Phospho-L-homoserine | cytosol | 2.7.1.39 | thrB | -
THRS: Threonine synthase | H2O + O-Phospho-L-homoserine => Phosphate + L-Threonine | cytosol | 4.2.3.1 | thrC | -
THRAi: Threonine aldolase | L-Threonine => Acetaldehyde + Glycine | cytosol | - | glyA or ybjU | -
SDPDS: Succinyl-diaminopimelate desuccinylase | H2O + N-Succinyl-LL-2,6-diaminoheptanedioate => LL-2,6-Diaminoheptanedioate + Succinate | cytosol | 3.5.1.18 | dapE | -
DAPE: Diaminopimelate epimerase | LL-2,6-Diaminoheptanedioate <=> Meso-2,6-Diaminoheptanedioate | cytosol | 5.1.1.7 | dapF | -
DAPDC: Diaminopimelate decarboxylase | Meso-2,6-Diaminoheptanedioate + H+ => CO2 + L-Lysine | cytosol | 4.1.1.20 | lysA | -
THRA2i: L-allo-Threonine Aldolase | L-Allo-threonine => Acetaldehyde + Glycine | cytosol | - | glyA or ybjU | -

Genes: gldA, asd, metL, thrA, lysC, ydfG, lysA, dapF, dapB, dapA, thrB, dapE, argD, dapD, glyA, ybjU, thrC